One subsystem of AGORA2 Helicobacter pylori GAM246Ai, a genome-scale metabolic model of Helicobacter pylori GAM246Ai, version 2.01: 10 reactions and 1 gene.
Reactions are grouped by the subsystem they have in other AGORA2 strains.

- ATP + Cobinamide + H+ <-> Adenosyl cobinamide + triphosphate(5-) in the cytoplasm. Cobinamide adenyltransferase (EC 2.5.1.17), no gene assigned. MetaNetX MNXR81868.
- Adenosyl cobinamide + ATP -> Adenosyl cobinamide phosphate + ADP + H+ in the cytoplasm. Adenosyl cobinamide kinase (EC 2.7.1.156), no gene assigned. MetaNetX MNXR81559.
- Adenosyl cobinamide phosphate + GTP + H+ -> Adenosine-GDP-cobinamide + Diphosphate in the cytoplasm. Adenosyl cobinamide phosphate guanyltransferase (EC 2.7.1.156), no gene assigned. MetaNetX MNXR356.
- Adenosine-GDP-cobinamide + N1-(alpha-D-ribosyl)-5,6-dimethylbenzimidazole -> Adenosylcobalamin + GMP + H+ in the cytoplasm. Adenosylcobalamin 5-phosphate synthase (EC 3.1.3.73), no gene assigned. MetaNetX MNXR81563.
- 2 S-Adenosyl-L-methionine + Coproporphyrinogen III -> 2 CO2 + 2 5-Deoxyadenosine + 2 L-methionine + Protoporphyrinogen IX in the cytoplasm. Oxygen Independent coproporphyrinogen-III oxidase (EC 1.3.99.22), encoded by HMPREF1409_RS06770. MetaNetX MNXR1273.
- 3 Fumarate + Protoporphyrinogen IX -> Protoporphyrin + 3 Succinate in the cytoplasm. protoporphyrinogen oxidase (anaerobic) (EC 1.3.3.4), no gene assigned. MetaNetX MNXR69778.
- N1-(5-Phospho-alpha-D-ribosyl)-5,6-dimethylbenzimidazole + H2O -> phosphate + N1-(alpha-D-ribosyl)-5,6-dimethylbenzimidazole in the cytoplasm. alpha-ribazole 5-phosphate phosphatase (EC 3.1.3.-), no gene assigned. MetaNetX MNXR4671.
- 2 S-Adenosyl-L-methionine + Uroporphyrinogen III -> 2 S-Adenosyl-L-homocysteine + dihydrosirohydrochlorin + H+ in the cytoplasm. uroporphyrinogen methyltransferase (EC 2.1.1.107), no gene assigned. MetaNetX MNXR5286.
- dihydrosirohydrochlorin + NAD+ -> H+ + NADH + sirohydrochlorin in the cytoplasm. sirohydrochlorin dehydrogenase (NAD) (EC 1.3.1.76, 2.1.1.107), no gene assigned. MetaNetX MNXR69898.
- Fe2+ + sirohydrochlorin -> 3 H+ + Siroheme in the cytoplasm. sirohydrochlorin ferrochelatase (EC 2.1.1.107, 1.3.1.76, 4.99.1.4), no gene assigned. MetaNetX MNXR69900.

Subsystem: Vitamin B12 metabolism